mbry_drift_model_from_modelseed (xinlia/BuildGEM): Starch and sucrose metabolism
Organism: Methylocystis bryophila
3 reactions and 3 genes.
The model file names no subsystems; reactions are grouped by the subsystem or pathway that their identifiers have in BiGG, VMH, KEGG or MetaCyc, so a group may be only a fragment of its pathway.

- H2O + Trehalose 6-phosphate => Phosphate + TRHL in the cytosol. Trehalose-6-phosphate phosphohydrolase (EC 3.1.3.12), encoded by BDV37182.1.
- CTP + Glucose-1-phosphate => PPi + CDP-glucose in the cytosol. CTP:alpha-D-glucose-1-phosphate cytidylyltransferase (EC 2.7.7.33), encoded by BDV37021.1.
- H2O + CELB => 2 D-Glucose in the cytosol. cellobiose glucohydrolase (EC 3.2.1.21, 3.2.1.74), encoded by BDV38452.1.